Pathway: Nicotinate and nicotinamide metabolism - Pectobacterium atrosepticum 21A
KEGG pathway pato00760
Organism: Pectobacterium atrosepticum 21A (Prokaryotes > Bacteria > Enterobacteria > Pectobacterium)
Derived from the reference map by orthology, which does not show that the pathway is active here.
Class: Metabolism > Metabolism of cofactors and vitamins

## NAD biosynthesis, aspartate => quinolinate => NAD (module M00115, complete in this genome)
Step 1: L-Aspartate => Iminoaspartate. L-Aspartate + Oxygen <=> Iminoaspartate + Hydrogen peroxide (R00481, EC 1.4.3.16). Catalysed by L-aspartate oxidase: nadB (GZ59_33020).
Step 2: Iminoaspartate => Quinolinate. Quinolinate + 2 H2O + Orthophosphate <=> Iminoaspartate + Glycerone phosphate (R04292, EC 2.5.1.72). Catalysed by quinolinate synthase: nadA (GZ59_14140).
Step 3: Quinolinate => Nicotinate D-ribonucleotide. Nicotinate D-ribonucleotide + Diphosphate + CO2 <=> Quinolinate + 5-Phospho-alpha-D-ribose 1-diphosphate (R03348, EC 2.4.2.19). Catalysed by nicotinate-nucleotide pyrophosphorylase (carboxylating): nadC (GZ59_37930).
Step 4: Nicotinate D-ribonucleotide <=> Deamino-NAD+. ATP + Nicotinate D-ribonucleotide <=> Diphosphate + Deamino-NAD+ (R03005, EC 2.7.7.1, 2.7.7.18). Catalysed by nicotinate-nucleotide adenylyltransferase: GZ59_13330; HTH-type transcriptional regulator, transcriptional repressor of NAD biosynthesis genes: nadR (GZ59_04800).
Step 5: Deamino-NAD+ => NAD+. ATP + Deamino-NAD+ + Ammonia <=> AMP + Diphosphate + NAD+ (R00189, EC 6.3.1.5). Catalysed by NAD+ synthase: nadE (GZ59_21450).

## Further reactions
Succinate semialdehyde => Succinate. Succinate semialdehyde + NAD+ + H2O <=> Succinate + NADH + H+ (R00713, EC 1.2.1.16). Catalysed by succinate-semialdehyde dehydrogenase / glutarate-semialdehyde dehydrogenase: gabD (GZ59_25460), GZ59_03120.
Succinate semialdehyde => Succinate. Succinate semialdehyde + NADP+ + H2O <=> Succinate + NADPH + H+ (R00714, EC 1.2.1.16, 1.2.1.79). Catalysed by succinate-semialdehyde dehydrogenase / glutarate-semialdehyde dehydrogenase: gabD, GZ59_03120.
Nicotinate D-ribonucleotide <=> Nicotinate. Nicotinate D-ribonucleotide + Diphosphate + ADP + Orthophosphate <=> Nicotinate + 5-Phospho-alpha-D-ribose 1-diphosphate + ATP + H2O + H+ (R01724, EC 6.3.4.21). Catalysed by nicotinate phosphoribosyltransferase: pncB (GZ59_20240).
Nicotinate D-ribonucleotide => Nicotinate D-ribonucleoside. Nicotinate D-ribonucleotide + H2O <=> Nicotinate D-ribonucleoside + Orthophosphate (R03346, EC 3.1.3.5). Catalysed by 5'-nucleotidase / UDP-sugar diphosphatase: ushA (GZ59_12140).
Nicotinate D-ribonucleoside <=> Nicotinate. Nicotinate D-ribonucleoside + Orthophosphate <=> Nicotinate + alpha-D-Ribose 1-phosphate + H+ (R02295, EC 2.4.2.1). Catalysed by purine-nucleoside phosphorylase: deoD (GZ59_06330).
Deamino-NAD+ => Nicotinate D-ribonucleotide. Deamino-NAD+ + H2O <=> AMP + Nicotinate D-ribonucleotide (R03004, EC 3.6.1.22, 3.6.1.9). Catalysed by NAD+ diphosphatase: nudC (GZ59_02590); nucleoside triphosphate diphosphatase: GZ59_35910.
Nicotinamide => Nicotinate. Nicotinamide + H2O <=> Nicotinate + Ammonia (R01268, EC 3.5.1.19). Catalysed by nicotinamidase/pyrazinamidase: pncA (GZ59_22170).
NAD+ => Nicotinamide D-ribonucleotide. NAD+ + H2O <=> AMP + Nicotinamide D-ribonucleotide (R00103, EC 3.6.1.22, 3.6.1.9). Catalysed by NAD+ diphosphatase: nudC; nucleoside triphosphate diphosphatase: GZ59_35910.
Nicotinamide D-ribonucleotide <=> NAD+. ATP + Nicotinamide D-ribonucleotide <=> Diphosphate + NAD+ (R00137, EC 2.7.7.1, 2.7.7.18). Catalysed by nicotinate-nucleotide adenylyltransferase: GZ59_13330; HTH-type transcriptional regulator, transcriptional repressor of NAD biosynthesis genes: nadR.
NAD+ => NADP+. ATP + NAD+ <=> ADP + NADP+ (R00104, EC 2.7.1.23). Catalysed by NAD+ kinase: GZ59_07760.
NAD+ <=> NADP+. NADPH + NAD+ <=> NADP+ + NADH (R00112, EC 1.6.1.1). Catalysed by NAD(P) transhydrogenase: sthA (GZ59_43140).
NAD+ => Nicotinamide. NAD+ + Histone N6-acetyl-L-lysine + H2O <=> Nicotinamide + Histone-L-lysine + O-Acetyl-ADP-ribose + H+ (R10633, EC 2.3.1.286). Catalysed by NAD-dependent protein deacetylase/lipoamidase: cobB (GZ59_27760).
NAD+ => Nicotinamide. NAD+ + Protein N6-acetyl-L-lysine + H2O <=> Nicotinamide + Protein lysine + O-Acetyl-ADP-ribose + H+ (R10634, EC 2.3.1.286). Catalysed by NAD-dependent protein deacetylase/lipoamidase: cobB.
NAD+ <=> NADP+. NADPH + NAD+ + H+ <=> NADP+ + NADH + H+ (R13176, EC 7.1.1.1). Catalysed by proton-translocating NAD(P)+ transhydrogenase subunit alpha: pntA (GZ59_23620); proton-translocating NAD(P)+ transhydrogenase subunit beta: pntB (GZ59_23610).
Nicotinamide D-ribonucleotide => Nicotinate D-ribonucleotide. Nicotinamide D-ribonucleotide + H2O <=> Nicotinate D-ribonucleotide + Ammonia (R02322, EC 3.5.1.42). Catalysed by nicotinamide-nucleotide amidase: GZ59_34070.
Nicotinamide D-ribonucleotide => Nicotinamide-beta-riboside. Nicotinamide D-ribonucleotide + H2O <=> Nicotinamide-beta-riboside + Orthophosphate (R02323, EC 3.1.3.5). Catalysed by 5'-nucleotidase / UDP-sugar diphosphatase: ushA.
Nicotinamide-beta-riboside <=> Nicotinamide. Nicotinamide-beta-riboside + Orthophosphate <=> Nicotinamide + alpha-D-Ribose 1-phosphate (R02294, EC 2.4.2.1). Catalysed by purine-nucleoside phosphorylase: deoD.
Nicotinamide-beta-riboside => Nicotinamide D-ribonucleotide. ATP + Nicotinamide-beta-riboside <=> ADP + Nicotinamide D-ribonucleotide (R02324, EC 2.7.1.22). Catalysed by HTH-type transcriptional regulator, transcriptional repressor of NAD biosynthesis genes: nadR.

## Modules complete in this genome
NAD biosynthesis, aspartate => quinolinate => NAD (M00115)
